One subsystem of Path2Models BMID000000140268, a genome-scale metabolic model of Salmonella enterica subsp. enterica serovar Typhi str. Ty2: 2 reactions and 2 genes.
The model assigns no subsystems; reactions are grouped by the KEGG pathway of their KEGG reaction, so a group may be only a fragment of its pathway. Arrows are two-way because the pipeline did not curate directions.

1. retinol:NAD+ oxidoreductase, EC 1.1.1.1, 1.1.1.105
   H(+) + NADH(2-) + retinal ⇌ all-trans-retinol + NAD(+)  (intracellular)
   Genes: t1482 or t3575

2. retinol: NADP+ oxidoreductase, EC 1.1.1.-, 1.1.1.105, 1.1.1.300
   H(+) + retinal + NADPH ⇌ all-trans-retinol + NADP(+)  (intracellular)
   Genes: t1482 or t3575

Subsystem: Retinol metabolism